One subsystem of ModelinRefCondition_lac_D (SystemsBioinformatics/cbmpy), a genome-scale metabolic model of an organism or community that the file does not name: 4 reactions.
The model file names no subsystems; reactions are grouped by the subsystem or pathway that their identifiers have in BiGG, VMH, KEGG or MetaCyc, so a group may be only a fragment of its pathway.

1. cob(II)yrinic acid a,c-diamide reductase
   NADH + 2 Cob(II)yrinate a,c diamide -> H+ + NAD+ + 2 Cob(I)yrinate a,c diamide  (cytosol)

2. phosphopantothenate-cysteine ligase, EC 6.3.2.5
   CTP + L-Cysteine + D-4'-Phosphopantothenate -> H+ + Phosphate + CDP + N-((R)-4-Phosphopantothenoyl)-L-cysteine  (cytosol)

3. adenosylcobinamide-phosphate synthase, EC 6.3.1.10
   ATP + Adenosyl cobyrinate hexaamide, Adenosylcobyric acid + D-1-Aminopropan-2-ol O-phosphate -> ADP + H+ + Adenosyl cobinamide phosphate + Phosphate  (cytosol)

4. adenosylcobinamide-phosphate synthase, EC 6.3.1.10
   ATP + Adenosyl cobyrinate hexaamide, Adenosylcobyric acid + 1-Aminopropan-2-ol -> ADP + H+ + Phosphate + Adenosyl cobinamide  (cytosol)

Subsystem: Vitamins and Cofactor Biosynthesis